# Cardiolipin Biosynthesis CL(i-14:0/15:0/a-15:0/i-19:0) (SMP0681098)

Organism: Rattus norvegicus
Category: Metabolite Pathway / Metabolic
Propagated by homology from SMP0233117

## Description
Cardiolipin (CL) is an important component of the inner mitochondrial membrane where it constitutes about 20% of the total lipid composition. It is essential for the optimal function of numerous enzymes that are involved in mitochondrial energy metabolism (Wikipedia). Cardiolipin biosynthesis occurs mainly in the mitochondria, but there also exists an alternative synthesis route for CDP-diacylglycerol that takes place in the endoplasmic reticulum. This second route may supplement this pathway. All membrane-localized enzymes are coloured dark green in the image. First, dihydroxyacetone phosphate (or glycerone phosphate) from glycolysis is used by the cytosolic enzyme glycerol-3-phosphate dehydrogenase [NAD(+)] to synthesize sn-glycerol 3-phosphate. Second, the mitochondrial outer membrane enzyme glycerol-3-phosphate acyltransferase esterifies an acyl-group to the sn-1 position of sn-glycerol 3-phosphate to form 1-acyl-sn-glycerol 3-phosphate (lysophosphatidic acid or LPA). Third, the enzyme 1-acyl-sn-glycerol-3-phosphate acyltransferase converts LPA into phosphatidic acid (PA or 1,2-diacyl-sn-glycerol 3-phosphate) by esterifying an acyl-group to the sn-2 position of the glycerol backbone. PA is then transferred to the inner mitochondrial membrane to continue cardiolipin synthesis. Fourth, magnesium-dependent phosphatidate cytidylyltransferase catalyzes the conversion of PA into CDP-diacylglycerol. Fifth, CDP-diacylglycerol--glycerol-3-phosphate 3-phosphatidyltransferase synthesizes phosphatidylglycerophosphate (PGP). Sixth, phosphatidylglycerophosphatase and protein-tyrosine phosphatase dephosphorylates PGP to form phosphatidylglycerol (PG). Last, cardiolipin synthase catalyzes the synthesis of cardiolipin by transferring a phosphatidyl group from a second CDP-diacylglycerol to PG. It requires a divalent metal cation cofactor.

## References
PMID 15057822, PMID 22673903, PMID 15489334, PMID 15632090